Cell wall biosynthesis in Paenibacillus graminis C4D1M
Subsystem of AGORA 1.03 Paenibacillus graminis C4D1M, a genome-scale metabolic model of Paenibacillus graminis C4D1M. It holds 35 reactions and 32 genes.

1. R07384
   CMP + 2 proton + Plasmenylethanolamine <=> 1-Alkenyl-2-acylglycerol + CDP-ethanolamine(1-)  (cytosol)
   Genes: g.1267.peg.6640

2. Plasmenylethanolamine ethanolamine phosphohydrolase
   Water + Plasmenylethanolamine <=> 1-Alkenyl-2-acylglycerol + O-phosphonatoethanaminium(1-)  (cytosol)
   Genes: g.1267.peg.6378 or g.1267.peg.5611

3. Ethanolamine ammonia-lyase, EC 4.3.1.7
   Ethanolamine => acetaldehyde + Ammonium  (cytosol)
   Genes: g.1267.peg.3599 or g.1267.peg.3544 or (g.1267.peg.5688 or g.1267.peg.4163)

4. glucosamine-1-phosphate N-acetyltransferase, EC 2.3.1.157, 2.3.1.4
   Acetyl-CoA + D-Glucosamine 1-phosphate => N-Acetyl-D-glucosamine 1-phosphate + Coenzyme A + proton  (cytosol)
   Genes: g.1267.peg.5568 and g.1267.peg.5568

5. glutamine synthetase (uaaAgld), EC 6.3.1.2
   ATP + Ammonium + Undecaprenyl-diphospho-N-acetylmuramoyl-(N-acetylglucosamine)-L-alanyl-D-glutamyl-L-lysyl-D-alanyl-D-alanine => ADP + proton + hydrogenphosphate + Undecaprenyl-diphospho-N-acetylmuramoyl-(N-acetylglucosamine)-L-alanyl-D-glutaminyl-L-lysyl-D-alanyl-D-alanine  (cytosol)
   Genes: g.1267.peg.4941

6. Hexadecanoyl(palmitoyl)-glycerol-3-phosphate O-acyltransferase
   Glycerol 3-phosphate + fa6coa,Iso-C16:0 CoA Isohexadecanoyl-CoA <=> 1-hexadecanoyl-sn-glycerol 3-phosphate + Coenzyme A  (cytosol)
   Genes: g.1267.peg.2541 and g.1267.peg.4253

7. phosphoglucosamine mutase, EC 5.4.2.10
   D-Glucosamine 1-phosphate <=> D-Glucosamine 6-phosphate  (cytosol)
   Genes: g.1267.peg.1440 or g.1267.peg.5765

8. Stearoyl-glycerol-3-phosphate O-acyltransferase
   Glycerol 3-phosphate + Stearoyl-CoA (n-C18:0CoA) => 1-octadecanoyl-sn-glycerol 3-phosphate + Coenzyme A  (cytosol)
   Genes: g.1267.peg.4253 and g.1267.peg.2541

9. Tetradecanoyl-CoA(myristoyl)-glycerol-3-phosphate O-acyltransferase
   Glycerol 3-phosphate + Tetradecanoyl-CoA (n-C14:0CoA) <=> 1-tetradecanoyl-sn-glycerol 3-phosphate + Coenzyme A  (cytosol)
   Genes: g.1267.peg.4253 and g.1267.peg.2541

10. DTDP-4-Dehydrorhamnose 3, 5-Epimerase, EC 5.1.3.13
   dTDP-4-dehydro-6-deoxy-alpha-D-glucose(2-) => dTDP-4-dehydro-6-deoxy-L-mannose(2-)  (cytosol)
   Genes: g.1267.peg.1298 or g.1267.peg.4178

11. myristoyl-lipoteichoic acid synthesis (n=24), linked, N-acetylglucosamine substituted
   Myristoyllipoteichoic acid (n=24), linked, unsubstituted + 24 UDP-N-acetyl-alpha-D-glucosamine(2-) <=> 24 proton + Myristoyllipoteichoic acid (n=24), linked, N-acetyl-D-glucosamine + 24 UDP  (cytosol)
   Genes: g.1267.peg.1927 or g.1267.peg.1987

12. palmitoyl-lipoteichoic acid synthesis (n=24), linked, N-acetylglucosamine substituted
   Palmitoyllipoteichoic acid (n=24), linked, unsubstituted + 24 UDP-N-acetyl-alpha-D-glucosamine(2-) <=> 24 proton + Palmitoyllipoteichoic acid (n=24), linked, N-acetyl-D-glucosamine + 24 UDP  (cytosol)
   Genes: g.1267.peg.1987 or g.1267.peg.1927

13. stearoyl-lipoteichoic acid synthesis (n=24), linked, N-acetylglucosamine substituted
   Stearoyllipoteichoic acid (n=24), linked, unsubstituted + 24 UDP-N-acetyl-alpha-D-glucosamine(2-) <=> 24 proton + Stearoyllipoteichoic acid (n=24), linked, N-acetyl-D-glucosamine + 24 UDP  (cytosol)
   Genes: g.1267.peg.1927 or g.1267.peg.1987

14. anteisopentadecanoyl-lipoteichoic acid synthesis (n=24), linked, N-acetylglucosamine substituted
   Anteisopentadecanoyllipoteichoic acid (n=24), linked, unsubstituted + 24 UDP-N-acetyl-alpha-D-glucosamine(2-) <=> Anteisopentadecanoyllipoteichoic acid (n=24), linked, N-acetyl-D-glucosamine + 24 proton + 24 UDP  (cytosol)
   Genes: g.1267.peg.1927 or g.1267.peg.1987

15. anteisoheptadecanoyl-lipoteichoic acid synthesis (n=24), linked, N-acetylglucosamine substituted
   Anteisoheptadecanoyllipoteichoic acid (n=24), linked, unsubstituted + 24 UDP-N-acetyl-alpha-D-glucosamine(2-) <=> Anteisoheptadecanoyllipoteichoic acid (n=24), linked, N-acetyl-D-glucosamine + 24 proton + 24 UDP  (cytosol)
   Genes: g.1267.peg.1927 or g.1267.peg.1987

16. isotetradecanoyl-lipoteichoic acid synthesis (n=24), linked, N-acetylglucosamine substituted
   Isotetradecanoyllipoteichoic acid (n=24), linked, unsubstituted + 24 UDP-N-acetyl-alpha-D-glucosamine(2-) <=> 24 proton + Isotetradecanoyllipoteichoic acid (n=24), linked, N-acetyl-D-glucosamine + 24 UDP  (cytosol)
   Genes: g.1267.peg.1987 or g.1267.peg.1927

17. isopentadecanoyl-lipoteichoic acid synthesis (n=24), linked, N-acetylglucosamine substituted
   Isopentadecanoyllipoteichoic acid (n=24), linked, unsubstituted + 24 UDP-N-acetyl-alpha-D-glucosamine(2-) <=> 24 proton + Isopentadecanoyllipoteichoic acid (n=24), linked, N-acetyl-D-glucosamine + 24 UDP  (cytosol)
   Genes: g.1267.peg.1927 or g.1267.peg.1987

18. isohexadecanoyl-lipoteichoic acid synthesis (n=24), linked, N-acetylglucosamine substituted
   Isohexadecanoyllipoteichoic acid (n=24), linked, unsubstituted + 24 UDP-N-acetyl-alpha-D-glucosamine(2-) <=> 24 proton + Isohexadecanoyllipoteichoic acid (n=24), linked, N-acetyl-D-glucosamine + 24 UDP  (cytosol)
   Genes: g.1267.peg.1927 or g.1267.peg.1987

19. isoheptadecanoyl-lipoteichoic acid synthesis (n=24), linked, N-acetylglucosamine substituted
   Isoheptadecanoyllipoteichoic acid (n=24), linked, unsubstituted + 24 UDP-N-acetyl-alpha-D-glucosamine(2-) <=> 24 proton + Isoheptadecanoyllipoteichoic acid (n=24), linked, N-acetyl-D-glucosamine + 24 UDP  (cytosol)
   Genes: g.1267.peg.1927 or g.1267.peg.1987

20. UDP-N-acetylenolpyruvoylglucosamine reductase, EC 1.3.1.98
   proton + Nicotinamide adenine dinucleotide phosphate - reduced + UDP-N-acetyl-3-O-(1-carboxyvinyl)-D-glucosamine => Nicotinamide adenine dinucleotide phosphate + UDP-N-acetylmuramate  (cytosol)
   Genes: g.1267.peg.2829

21. UDP-N-acetylmuramoyl-L-alanine synthetase, EC 6.3.2.8
   L-alanine + ATP + UDP-N-acetylmuramate => ADP + proton + hydrogenphosphate + UDP-N-acetylmuramoyl-L-alanine  (cytosol)
   Genes: g.1267.peg.6627

22. UDP-N-acetylmuramoyl-L-alanyl-D-glutamate synthetase, EC 6.3.2.9
   ATP + D-Glutamate + UDP-N-acetylmuramoyl-L-alanine => ADP + proton + hydrogenphosphate + UDP-N-acetylmuramoyl-L-alanyl-D-glutamate  (cytosol)
   Genes: g.1267.peg.6593

23. UDP-N-acetylmuramoyl-L-alanyl-D-glutamyl-meso-2,6-diaminopimelate synthetase, EC 6.3.2.13
   meso-2,6-Diaminoheptanedioate + ATP + UDP-N-acetylmuramoyl-L-alanyl-D-glutamate => ADP + proton + hydrogenphosphate + UDP-N-acetylmuramoyl-L-alanyl-D-gamma-glutamyl-meso-2,6-diaminopimelate  (cytosol)
   Genes: g.1267.peg.6229

24. UDP-N-acetylmuramoyl-L-alanyl-D-glutamyl-meso-2,6-diaminopimeloyl-D-alanyl-D-alanine synthetase, EC 6.3.2.10
   D-Alanyl-D-alanine + ATP + UDP-N-acetylmuramoyl-L-alanyl-D-gamma-glutamyl-meso-2,6-diaminopimelate => ADP + proton + hydrogenphosphate + UDP-N-acetylmuramoyl-L-alanyl-D-glutamyl-meso-2,6-diaminopimeloyl-D-alanyl-D-alanine  (cytosol)
   Genes: g.1267.peg.6551

25. phospho-N-acetylmuramoyl-pentapeptide-transferase (meso-2,6-diaminopimelate), EC 2.7.8.13
   Undecaprenyl phosphate + UDP-N-acetylmuramoyl-L-alanyl-D-glutamyl-meso-2,6-diaminopimeloyl-D-alanyl-D-alanine => Undecaprenyl-diphospho-N-acetylmuramoyl-L-alanyl-D-glutamyl-meso-2,6-diaminopimeloyl-D-alanyl-D-alanine + UMP  (cytosol)
   Genes: g.1267.peg.6640

26. UDP-N-acetylglucosamine-N-acetylmuramyl-(pentapeptide)pyrophosphoryl-undecaprenol N-acetylglucosamine transferase, EC 2.4.1.227
   UDP-N-acetyl-alpha-D-glucosamine(2-) + Undecaprenyl-diphospho-N-acetylmuramoyl-L-alanyl-D-glutamyl-meso-2,6-diaminopimeloyl-D-alanyl-D-alanine => proton + Undecaprenyl-diphospho-N-acetylmuramoyl-(N-acetylglucosamine)-L-ala-D-glu-meso-2,6-diaminopimeloyl-D-ala-D-ala + UDP  (cytosol)
   Genes: g.1267.peg.6531

27. glutamine synthetase (uaagmda), EC 6.3.1.2
   ATP + Ammonium + Undecaprenyl-diphospho-N-acetylmuramoyl-(N-acetylglucosamine)-L-ala-D-glu-meso-2,6-diaminopimeloyl-D-ala-D-ala => ADP + proton + hydrogenphosphate + Undecaprenyl-diphospho-N-acetylmuramoyl-(N-acetylglucosamine)-L-alanyl-D-glutaminyl-meso-2,6-diaminopimeloyl-D-alanyl-D-alanine  (cytosol)
   Genes: g.1267.peg.4941

28. Peptidoglycan subunit synthesis
   Peptidoglycan polymer (n-1 subunits) + proton + Undecaprenyl-diphospho-N-acetylmuramoyl-(N-acetylglucosamine)-L-ala-D-glu-meso-2,6-diaminopimeloyl-D-ala-D-ala => Peptidoglycan polymer (n subunits) + carbon dioxide + Undecaprenyl diphosphate  (cytosol)
   Genes: g.1267.peg.1995 or g.1267.peg.4765 or g.1267.peg.5742 or g.1267.peg.5125

29. undecaprenyl-diphosphatase
   Water + Undecaprenyl diphosphate => proton + hydrogenphosphate + Undecaprenyl phosphate  (cytosol)
   Genes: g.1267.peg.5124 or g.1267.peg.2965 or g.1267.peg.3828

30. UDP-N-acetylglucosamine:undecaprenylphosphate N-acetylglucosamine -1-phosphate transferase
   UDP-N-acetyl-alpha-D-glucosamine(2-) + Undecaprenyl phosphate => UMP + Undecaprenyl diphospho N-acetyl-glucosamine  (cytosol)
   Genes: g.1267.peg.1987 or g.1267.peg.1927

31. phospho-N-acetylmuramoyl-pentapeptide-transferase (gamma-glutamate), EC 2.7.8.13
   UDP-N-acetylmuramoyl-L-alanyl-gamma-D-glutamyl-L-lysyl-D-alanyl-D-alanine + Undecaprenyl phosphate => Undecaprenyl-diphospho-N-acetylmuramoyl-L-alanyl-gamma-D-glutamyl-L-lysyl-D-alanyl-D-alanine + UMP  (cytosol)
   Genes: g.1267.peg.6640

32. UDP-N-acetylglucosamine-N-acetylmuramyl-(pentapeptide)pyrophosphoryl-undecaprenol N-acetylglucosamine transferase, EC 2.4.1.227
   Undecaprenyl-diphospho-N-acetylmuramoyl-L-alanyl-gamma-D-glutamyl-L-lysyl-D-alanyl-D-alanine + UDP-N-acetyl-alpha-D-glucosamine(2-) => proton + Undecaprenyl-diphospho-N-acetylmuramoyl-(N-acetylglucosamine)-L-alanyl-gamma-D-glutamyl-L-lysyl-D-alanyl-D-alanine + UDP  (cytosol)
   Genes: g.1267.peg.6531

33. glutamine synthetase (uaaGgla), EC 6.3.1.2, 6.3.5.-
   ATP + Ammonium + Undecaprenyl-diphospho-N-acetylmuramoyl-(N-acetylglucosamine)-L-alanyl-gamma-D-glutamyl-L-lysyl-D-alanyl-D-alanine => ADP + proton + hydrogenphosphate + Undecaprenyl-diphospho-N-acetylmuramoyl-(N-acetylglucosamine)-L-alanyl-D-isoglutaminyl-L-lysyl-D-alanyl-D-alanine  (cytosol)
   Genes: g.1267.peg.4941

34. Undecaprenyl diphosphate synthase, EC 2.5.1, 2.5.1.31, 2.5.1.
   Farnesyl diphosphate + 8 Isopentenyl diphosphate => 8 Diphosphate + Undecaprenyl diphosphate  (cytosol)
   Genes: g.1267.peg.1594

35. URFGTT, EC 2.1.1.163, 2.1.1.201
   2-Octaprenyl-6-methoxy-1,4-benzoquinone + S-Adenosyl-L-methionine => 2-Octaprenyl-3-methyl-6-methoxy-1,4-benzoquinone + S-Adenosyl-L-homocysteine + proton  (cytosol)
   Genes: g.1267.peg.28